A KEGG organism pathway
Organism: Helicobacter pylori oki422 (Prokaryotes > Bacteria > Campylobacterota > Helicobacter)
Genes are placed on KEGG's reference pathway by orthology. The organism may not use every step.

## Reaction sequence 1
1. Phosphoenolpyruvate + D-Erythrose 4-phosphate => 2-Dehydro-3-deoxy-D-arabino-heptonate 7-phosphate. Phosphoenolpyruvate + D-Erythrose 4-phosphate + H2O <=> 2-Dehydro-3-deoxy-D-arabino-heptonate 7-phosphate + Orthophosphate (R01826, EC 2.5.1.54). Catalysed by 3-deoxy-7-phosphoheptulonate synthase: HPOKI422_00955.
2. 2-Dehydro-3-deoxy-D-arabino-heptonate 7-phosphate => 3-Dehydroquinate. 2-Dehydro-3-deoxy-D-arabino-heptonate 7-phosphate <=> 3-Dehydroquinate + Orthophosphate (R03083, EC 4.2.3.4). Catalysed by 3-dehydroquinate synthase: HPOKI422_01710.
3. 3-Dehydroquinate <=> 3-Dehydroshikimate. 3-Dehydroquinate <=> 3-Dehydroshikimate + H2O (R03084, EC 4.2.1.10). Catalysed by 3-dehydroquinate dehydratase II: HPOKI422_02340.
4. 3-Dehydroshikimate <=> Shikimate. Shikimate + NADP+ <=> 3-Dehydroshikimate + NADPH + H+ (R02413, EC 1.1.1.25). Catalysed by shikimate dehydrogenase: HPOKI422_06665.
5. Shikimate => Shikimate 3-phosphate. ATP + Shikimate <=> ADP + Shikimate 3-phosphate (R02412, EC 2.7.1.71). Catalysed by shikimate kinase: HPOKI422_01080.
6. Shikimate 3-phosphate <=> 5-O-(1-Carboxyvinyl)-3-phosphoshikimate. Phosphoenolpyruvate + Shikimate 3-phosphate <=> Orthophosphate + 5-O-(1-Carboxyvinyl)-3-phosphoshikimate (R03460, EC 2.5.1.19). Catalysed by 3-phosphoshikimate 1-carboxyvinyltransferase: HPOKI422_05555.
7. 5-O-(1-Carboxyvinyl)-3-phosphoshikimate => Chorismate. 5-O-(1-Carboxyvinyl)-3-phosphoshikimate <=> Chorismate + Orthophosphate (R01714, EC 4.2.3.5). Catalysed by chorismate synthase: HPOKI422_03700.

## Reaction sequence 2
1. Chorismate => Anthranilate. Chorismate + Ammonia <=> Anthranilate + Pyruvate + H2O (R00985, EC 4.1.3.27). Catalysed by anthranilate synthase component I: HPOKI422_06830; anthranilate synthase component II: HPOKI422_06825. Alternatively: Chorismate + L-Glutamine <=> Anthranilate + Pyruvate + L-Glutamate (R00986, EC 4.1.3.27). Catalysed by anthranilate synthase component I: HPOKI422_06830; anthranilate synthase component II: HPOKI422_06825.
2. Anthranilate <=> N-(5-Phospho-D-ribosyl)anthranilate. N-(5-Phospho-D-ribosyl)anthranilate + Diphosphate <=> Anthranilate + 5-Phospho-alpha-D-ribose 1-diphosphate (R01073, EC 2.4.2.18). Catalysed by anthranilate phosphoribosyltransferase: HPOKI422_06820.
3. N-(5-Phospho-D-ribosyl)anthranilate <=> 1-(2-Carboxyphenylamino)-1-deoxy-D-ribulose 5-phosphate (R03509, EC 5.3.1.24). Catalysed by indole-3-glycerol phosphate synthase / phosphoribosylanthranilate isomerase: HPOKI422_06815.
4. 1-(2-Carboxyphenylamino)-1-deoxy-D-ribulose 5-phosphate <=> Indoleglycerol phosphate. 1-(2-Carboxyphenylamino)-1-deoxy-D-ribulose 5-phosphate <=> Indoleglycerol phosphate + CO2 + H2O (R03508, EC 4.1.1.48). Catalysed by indole-3-glycerol phosphate synthase: HPOKI422_01675; indole-3-glycerol phosphate synthase / phosphoribosylanthranilate isomerase: HPOKI422_06815.
5. Indoleglycerol phosphate <=> L-Tryptophan. L-Serine + Indoleglycerol phosphate <=> L-Tryptophan + D-Glyceraldehyde 3-phosphate + H2O (R02722, EC 4.2.1.20). Catalysed by tryptophan synthase alpha chain: HPOKI422_06805; tryptophan synthase beta chain: HPOKI422_06810.

## Reaction sequence 3
1. Chorismate <=> Prephenate (R01715, EC 5.4.99.5). Catalysed by chorismate mutase: HPOKI422_01750.
2. Prephenate <=> 3-(4-Hydroxyphenyl)pyruvate. Prephenate + NAD+ <=> 3-(4-Hydroxyphenyl)pyruvate + CO2 + NADH + H+ (R01728, EC 1.3.1.12). Catalysed by prephenate dehydrogenase: HPOKI422_00380.
3. 3-(4-Hydroxyphenyl)pyruvate <=> L-Tyrosine. L-Tyrosine + 2-Oxoglutarate <=> 3-(4-Hydroxyphenyl)pyruvate + L-Glutamate (R00734, EC 2.6.1.1). Catalysed by aspartate aminotransferase: HPOKI422_03665.

## Further reactions
* Phenylpyruvate <=> L-Phenylalanine. L-Phenylalanine + 2-Oxoglutarate <=> Phenylpyruvate + L-Glutamate (R00694, EC 2.6.1.1). Catalysed by aspartate aminotransferase: HPOKI422_03665.
* Indoleglycerol phosphate <=> Indole. Indoleglycerol phosphate <=> Indole + D-Glyceraldehyde 3-phosphate (R02340, EC 4.2.1.20). Catalysed by tryptophan synthase alpha chain: HPOKI422_06805; tryptophan synthase beta chain: HPOKI422_06810.
* Indole => L-Tryptophan. L-Serine + Indole <=> L-Tryptophan + H2O (R00674, EC 4.2.1.20). Catalysed by tryptophan synthase alpha chain: HPOKI422_06805; tryptophan synthase beta chain: HPOKI422_06810.

The pathway described above: Phenylalanine, tyrosine and tryptophan biosynthesis - Helicobacter pylori oki422
KEGG pathway hpyf00400
Class: Metabolism > Amino acid metabolism

## Modules complete in this genome
* Shikimate pathway, phosphoenolpyruvate + erythrose-4P => chorismate (M00022)
* Tryptophan biosynthesis, chorismate => tryptophan (M00023)
